# Cardiolipin Biosynthesis CL(i-12:0/i-15:0/18:2(9Z,11Z)/i-19:0) (SMP0052045, PW052953)

Organism: Homo sapiens
Category: Disease

## Summary
Cardiolipin (CL) is an important component of the inner mitochondrial membrane where it constitutes about 20% of the total lipid composition. It is essential for the optimal function of numerous enzymes that are involved in mitochondrial energy metabolism. (Wikipedia) Cardiolipin biosynthesis occurs mainly in the mitochondria, but there also exists an alternative synthesis route for CDP-diacylglycerol that takes place in the endoplasmic reticulum. This second route may supplement this pathway. All membrane-localized enzymes are coloured dark green in the image. First, dihydroxyacetone phosphate (or glycerone phosphate) from glycolysis is used by the cytosolic enzyme glycerol-3-phosphate dehydrogenase [NAD(+)] to synthesize sn-glycerol 3-phosphate. Second, the mitochondrial outer membrane enzyme glycerol-3-phosphate acyltransferase esterifies an acyl-group to the sn-1 position of sn-glycerol 3-phosphate to form 1-acyl-sn-glycerol 3-phosphate (lysophosphatidic acid or LPA). Third, the enzyme 1-acyl-sn-glycerol-3-phosphate acyltransferase converts LPA into phosphatidic acid (PA or 1,2-diacyl-sn-glycerol 3-phosphate) by esterifying an acyl-group to the sn-2 position of the glycerol backbone. PA is then transferred to the inner mitochondrial membrane to continue cardiolipin synthesis. Fourth, magnesium-dependent phosphatidate cytidylyltransferase catalyzes the conversion of PA into CDP-diacylglycerol. Fifth, CDP-diacylglycerol--glycerol-3-phosphate 3-phosphatidyltransferase synthesizes phosphatidylglycerophosphate (PGP). Sixth, phosphatidylglycerophosphatase and protein-tyrosine phosphatase dephosphorylates PGP to form phosphatidylglycerol (PG). Last, cardiolipin synthase catalyzes the synthesis of cardiolipin by transferring a phosphatidyl group from a second CDP-diacylglycerol to PG. It requires a divalent metal cation cofactor. Newly synthesized cardiolipins undergo remodeling, a process carried out by the enzyme tafazzin. A mutated tafazzin gene disrupts this post-synthetic remodeling and causes Barth syndrome (BTHS), an X-linked human disease (PMID: 16973164). BTHS patients seem to lack acyl specificity and consequently, many potential cardiolipin species can exist (PMID: 16226238).

## Steps
1. NADH + Dihydroxyacetone phosphate + Hydrogen Ion => NAD + Glycerol 3-phosphate; catalysed by Glycerol-3-phosphate dehydrogenase [NAD(+)], cytoplasmic (GPD1)
2. Isododecanoyl-CoA + Glycerol 3-phosphate => Coenzyme A + LPA(i-12:0/0:0); catalysed by Glycerol-3-phosphate acyltransferase 1, mitochondrial (GPAM)
3. LPA(i-12:0/0:0) + Isopentadecanoyl-CoA => Coenzyme A + PA(i-12:0/i-15:0); catalysed by 1-acyl-sn-glycerol-3-phosphate acyltransferase epsilon (AGPAT5)
4. Cytidine triphosphate + PA(i-12:0/i-15:0) => Pyrophosphate + CDP-DG(i-12:0/i-15:0); catalysed by Phosphatidate cytidylyltransferase 2 (CDS2); EC 2.7.7.41
5. Glycerol 3-phosphate + CDP-DG(i-12:0/i-15:0) => PGP(i-12:0/i-15:0) + Cytidine monophosphate; catalysed by CDP-diacylglycerol--glycerol-3-phosphate 3-phosphatidyltransferase, mitochondrial (PGS1); EC 2.7.8.5
6. PGP(i-12:0/i-15:0) + Water => PG(i-12:0/i-15:0) + Phosphate; catalysed by Phosphatidylglycerophosphatase and protein-tyrosine phosphatase 1 (PTPMT1)
7. PG(i-12:0/i-15:0) + CDP-DG(18:2(9Z,11Z)/i-19:0) => Cytidine monophosphate + CL(i-12:0/i-15:0/18:2(9Z,11Z)/i-19:0); catalysed by Cardiolipin synthase (CRLS1)

## Linked pathways
Glycolysis via Dihydroxyacetone phosphate

## Proteins
Phosphatidate cytidylyltransferase 2 (CDS2, O95674); Cardiolipin synthase (CRLS1, Q9UJA2); CDP-diacylglycerol--glycerol-3-phosphate 3-phosphatidyltransferase, mitochondrial (PGS1, Q32NB8); Glycerol-3-phosphate acyltransferase 1, mitochondrial (GPAM, Q9HCL2); Glycerol-3-phosphate dehydrogenase [NAD(+)], cytoplasmic (GPD1, P21695); Phosphatidylglycerophosphatase and protein-tyrosine phosphatase 1 (PTPMT1, Q8WUK0); 1-acyl-sn-glycerol-3-phosphate acyltransferase epsilon (AGPAT5, Q9NUQ2)

## Metabolites
CDP-DG(18:2(9Z,11Z)/i-19:0); CDP-DG(i-12:0/i-15:0); CL(i-12:0/i-15:0/18:2(9Z,11Z)/i-19:0); Coenzyme A; Cytidine monophosphate; Cytidine triphosphate; Dihydroxyacetone phosphate; Glycerol 3-phosphate; Hydrogen Ion; Isododecanoyl-CoA; Isopentadecanoyl-CoA; LPA(i-12:0/0:0); NAD; NADH; PA(i-12:0/i-15:0); PG(i-12:0/i-15:0); PGP(i-12:0/i-15:0); Phosphate; Pyrophosphate; Water

## References
PMID 16678169, PMID 21173190, PMID 22409430, PMID 18238778, PMID 16460752, PMID 24549054, PMID 7772607, PMID 14702039, PMID 17974005